A KEGG organism pathway
Organism: Cupriavidus sp. P-10 (Prokaryotes > Bacteria > Betaproteobacteria > Cupriavidus)
The steps and any description are KEGG's general ones. This genome's genes are matched to them by orthology.
Only part of this genome's gene assignments is listed here.

Reactions:
  4-Methylcatechol => 3-Methyl-cis,cis-hexadienedioate. 4-Methylcatechol + Oxygen <=> 3-Methyl-cis,cis-hexadienedioate (R05299, EC 1.13.11.1). Catalysed by catechol 1,2-dioxygenase: catA (CTP10_R72270).
  2-Chloro-5-methylmaleylacetate => 5-Methylmaleylacetate. 2-Chloro-5-methylmaleylacetate + NADH + H+ <=> 5-Methylmaleylacetate + NAD+ + Hydrochloric acid (R09223, EC 1.3.1.32). Catalysed by maleylacetate reductase: CTP10_R70710, CTP10_R71990.
  5-Methylmaleylacetate => 2-Methyl-3-oxoadipate. 5-Methylmaleylacetate + NADH + H+ <=> 2-Methyl-3-oxoadipate + NAD+ (R09224, EC 1.3.1.32). Catalysed by maleylacetate reductase: CTP10_R70710, CTP10_R71990.

Name of this pathway: Toluene degradation - Cupriavidus sp. P-10
KEGG pathway cupp00623
Class: Metabolism > Xenobiotics biodegradation and metabolism
